Sulfur Metabolism (Methanesulfonate) (SMP0441252)

Organism: Klebsiella pneumoniae subsp. pneumoniae MGH 78578
Category: Metabolite Pathway / Metabolic
Propagated by homology from SMP0000944

Description
The sulfur metabolism pathway starts in three possible ways. The first is the uptake of sulfate through an active transport reaction via a sulfate transport system containing an ATP-binding protein which hydrolyses ATP. Sulfate is converted by the sulfate adenylyltransferase enzymatic complex to adenosine phosphosulfate through the addition of adenine from a molecule of ATP, along with one phosphate group. Adenosine phosphosulfate is further converted to phoaphoadenosine phosphosulfate through an ATP hydrolysis and dehydrogenation reaction by the adenylyl-sulfate kinase. Phoaphoadenosine phosphosulfate is finally dehydrogenated and converted to sulfite by phosphoadenosine phosphosulfate reductase. This reaction requires magnesium, and adenosine 3',5'-diphosphate is the bi-product. A thioredoxin is also oxidized. Sulfite can also be produced from the dehydrogenation of cyanide along with the conversion of thiosulfate to thiocyanate by the thiosulfate sulfurtransferase enzymatic complex. Sulfite next undergoes a series of reactions that lead to the production of pyruvic acid, which is a precursor for pathways such as gluconeogenesis. The first reaction in this series is the conversion of sulfite to hydrogen sulfide through hygrogenation and the deoxygenation of sulfite to form a water molecule. The reaction is catalyzed by the sulfite reductase [NADPH] flavoprotein alpha and beta components. Siroheme, 4Fe-4S, flavin mononucleotide, and FAD function as cofactors or prosthetic groups. Hydrogen sulfide next undergoes dehydrogenation in a reversible reaction to form L-Cysteine and acetic acid, via the cysteine synthase complex and the coenzyme pyridoxal 5'-phosphate. L-Cysteine is dehydrogenated and converted to 2-aminoacrylic acid (a bronsted acid) and hydrogen sulfide(which may be reused) by a larger enzymatic complex composed of cysteine synthase A/B, protein malY, cystathionine-β-lyase, and tryptophanase, along with the coenzyme pyridoxal 5'-phosphate. 2-aminoacrylic acid isomerizes to 2-iminopropanoate, which along with a water molecule and a hydrogen ion is lastly converted to pyruvic acid and ammonium in a spontaneous fashion. The second possible initial starting point for sulfur metabolism is the import of taurine(an alternate sulfur source) into the cytoplasm via the taurine ABC transporter complex. Taurine, oxoglutaric acid, and oxygen are converted to sulfite by the alpha-ketoglutarate-dependent taurine dioxygenase. Carbon dioxide, succinic acid, and aminoacetaldehyde are bi-products of this reaction. Sulfite next enters pyruvic acid synthesis as already described. The third variant of sulfur metabolism starts with the import of an alkyl sulfate, in this case 1-butanesulfonate, into the cytoplasm via an aliphatic sulfonate ABC transporter complex which hydrolyses ATP. 1-butanesulfonate is dehydrogenated and along with oxygen is converted to sulfite and betaine aldehyde by the FMNH2-dependent alkanesulfonate monooxygenase enzyme. Water and flavin mononucleotide(which is used in a subsequent reaction as a prosthetic group) are also produced. Sulfite is next converted to pyruvic acid by the process already described.